Butirosin and neomycin biosynthesis in Ornithobacterium rhinotracheale (strain ATCC 51463 / DSM 15997 / CCUG 23171 / LMG 9086)
Subsystem of Path2Models BMID000000142819, a genome-scale metabolic model of Ornithobacterium rhinotracheale (strain ATCC 51463 / DSM 15997 / CCUG 23171 / LMG 9086). It holds 1 reaction and 2 genes.
The model assigns no subsystems; reactions are grouped by the KEGG pathway of their KEGG reaction, so a group may be only a fragment of its pathway. Arrows are two-way because the pipeline did not curate directions.

1. ATP:D-glucose 6-phosphotransferase (MNXR2720_i), EC 2.7.1.1, 2.7.1.2
   H(+) + beta-D-glucose 6-phosphate(2-) + ADP <-> ATP + D-glucopyranose  (intracellular)
   Genes: ORNRH_RS00470 [Ornrh_0095] or ORNRH_RS06650 [Ornrh_1378]

Genes: ORNRH_RS00470, ORNRH_RS06650